GCF_000203855.3_ASM20385v3_genomic (zimmmermann-kogadeeva-group/GEMsembler): inosine-5'-phosphate biosynthesis III
Organism: an organism or community that the file does not name
7 reactions and 5 genes.

1. N6-(1,2-dicarboxyethyl)AMP AMP-lyase (fumarate-forming), EC 4.3.2.2
   Adenylosuccinate ⇌ AMP + Fumarate  (cytosol)
   Genes: NC_004567.2_2910074_2908782
   KEGG R01083; MetaNetX MNXR95493

2. 1-(5'-Phosphoribosyl)-5-amino-4-(N-succinocarboxamide)-imidazole AMP-lyase, EC 4.3.2.2
   SAICAR ⇌ H+ + Fumarate + AICAR  (cytosol)
   Genes: NC_004567.2_2910074_2908782
   MetaNetX MNXR95494

3. IMP 1,2-hydrolase (decyclizing), EC 3.5.4.10
   H2O + IMP ⇌ FAICAR  (cytosol)
   Genes: NC_004567.2_2421441_2419918
   KEGG R01127; MetaNetX MNXR100783

4. 5-amino-1-(5-phospho-D-ribosyl)imidazole:carbon-dioxide ligase (ADP-forming), EC 6.3.4.18
   ATP + H2CO3 + AIR → Phosphate + H+ + ADP + 5-phosphoribosyl-5-carboxyaminoimidazole  (cytosol)
   Genes: NC_004567.2_2429457_2428387
   KEGG R07404; MetaNetX MNXR111053

5. NCAIR synthetase and NCAIR mutase, EC 6.3.4.18
   ATP + H2CO3 + AIR → Phosphate + H+ + ADP + 5'-Phosphoribosyl-4-carboxy-5-aminoimidazole  (cytosol)
   Genes: NC_004567.2_2429457_2428387 or NC_004567.2_94304_95020

6. 1-(5-Phosphoribosyl)-5-amino-4-carboxyimidazole:L-aspartate ligase (ADP-forming), EC 6.3.2.6
   ATP + L-Aspartate + 5'-Phosphoribosyl-4-carboxy-5-aminoimidazole → Phosphate + H+ + ADP + SAICAR  (cytosol)
   Genes: NC_004567.2_2428348_2427647
   MetaNetX MNXR103158

7. phosphoribosylaminoimidazole carboxylase (ATP-dependent), EC 6.3.4.18
   H2O + CO2 + ATP + AIR → Phosphate + 2 H+ + ADP + 5'-Phosphoribosyl-4-carboxy-5-aminoimidazole  (cytosol)
   Genes: NC_004567.2_2429457_2428387

Genes: NC_004567.2_2910074_2908782, NC_004567.2_2421441_2419918, NC_004567.2_2428348_2427647, NC_004567.2_2429457_2428387, NC_004567.2_94304_95020